Transport, Outer Membrane Porin in an organism or community that the file does not name
Subsystem of P1_B4 (Mvgnu/glyclact), a genome-scale metabolic model of an organism or community that the file does not name. It holds 130 reactions and 3 genes.
The model file names no subsystems; reactions are grouped by the subsystem or pathway that their identifiers have in BiGG, VMH, KEGG or MetaCyc, so a group may be only a fragment of its pathway.

- 4-Hydroxy-benzyl alcohol [extracellular space] <=> 4-Hydroxy-benzyl alcohol [periplasm]. 4-hydroxy-benzyl alcohol transport via diffusion (extracellular to periplasm), encoded by PKLBCIOL_02374. MetaNetX MNXR95007.
- Acetate [extracellular space] <=> Acetate [periplasm]. Acetate transport via diffusion (extracellular to periplasm), encoded by PKLBCIOL_02374. Rhea 27814, 27815; MetaNetX MNXR95431.
- Butanesulfonate [extracellular space] <=> Butanesulfonate [periplasm]. Butanesulfonate transport via diffusion (extracellular to periplasm), encoded by PKLBCIOL_02374. MetaNetX MNXR96351.
- Butyrate (n-C4:0) [extracellular space] <=> Butyrate (n-C4:0) [periplasm]. Butyrate transport via diffusion (extracellular to periplasm), encoded by PKLBCIOL_02374. MetaNetX MNXR96352.
- Calcium [extracellular space] <=> Calcium [periplasm]. Calcium (Ca+2) transport via diffusion (extracellular to periplasm) (EC 3.6.3.8), encoded by PKLBCIOL_02374. Rhea 29671, 29672; MetaNetX MNXR96436.
- Cadmium [extracellular space] <=> Cadmium [periplasm]. Cadmium (Cd+2) transport via diffusion (extracellular to periplasm), encoded by PKLBCIOL_02374. Rhea 28707, 28708; MetaNetX MNXR96499.
- Chloride [extracellular space] <=> Chloride [periplasm]. Chloride (Cl-1) transport via diffusion (extracellular to periplasm), encoded by PKLBCIOL_02374. Rhea 29823, 29824; MetaNetX MNXR96797.
- CO2 [extracellular space] <=> CO2 [periplasm]. CO2 transport via diffusion (extracellular to periplasm), encoded by PKLBCIOL_02374 (can also be spontaneous). MetaNetX MNXR96810.
- Co2+ [extracellular space] <=> Co2+ [periplasm]. Cobalt (Co+2) transport via diffusion (extracellular to periplasm), encoded by PKLBCIOL_02374. Rhea 28578, 28579; MetaNetX MNXR96821.
- Copper [extracellular space] <=> Copper [periplasm]. Copper (Cu+2) transport via diffusion (extracellular to periplasm), encoded by PKLBCIOL_02374. Rhea 28703, 28704; MetaNetX MNXR96951.
- Cu+ [extracellular space] <=> Cu+ [periplasm]. Copper (Cu+1) transport via diffusion (extracellular to periplasm), encoded by PKLBCIOL_02374. MetaNetX MNXR96954.
- Ethanesulfonate [extracellular space] <=> Ethanesulfonate [periplasm]. Ethanesulfonate transport via diffusion (extracellular to periplasm), encoded by PKLBCIOL_02374. MetaNetX MNXR97978.
- Ethanol [extracellular space] <=> Ethanol [periplasm]. Ethanol transport via diffusion (extracellular to periplasm), encoded by PKLBCIOL_02374. Rhea 35267, 35268; MetaNetX MNXR97980.
- Fe2+ [extracellular space] <=> Fe2+ [periplasm]. Iron (II) transport via diffusion (extracellular to periplasm), encoded by PKLBCIOL_00523 or PKLBCIOL_02374. Rhea 28486, 28487; MetaNetX MNXR99505.
- Iron (Fe3+) [extracellular space] <=> Iron (Fe3+) [periplasm]. Iron (III) transport via diffusion (extracellular to periplasm), encoded by PKLBCIOL_02374. Rhea 34971, 34972; MetaNetX MNXR99522.
- Formate [extracellular space] <=> Formate [periplasm]. Formate transport via diffusion (extracellular to periplasm), encoded by PKLBCIOL_02374. Rhea 29679, 29680; MetaNetX MNXR99620.
- D-Galacturonate [extracellular space] <=> D-Galacturonate [periplasm]. D-galacturonate transport via diffusion (extracellular to periplasm), encoded by PKLBCIOL_02374. MetaNetX MNXR100021.
- D-Glucuronate [extracellular space] <=> D-Glucuronate [periplasm]. D-glucuronat transport via diffusion (extracellular to periplasm), encoded by PKLBCIOL_02374. MetaNetX MNXR100235.
- Glycerol [extracellular space] <=> Glycerol [periplasm]. Glycerol transport via diffusion (extracellular to periplasm), encoded by PKLBCIOL_02374. Rhea 29675, 29676; MetaNetX MNXR100343.
- H2O [extracellular space] <=> H2O [periplasm]. H2O transport via diffusion (extracellular to periplasm), encoded by PKLBCIOL_02374 (can also be spontaneous). Rhea 29667, 29668; MetaNetX MNXR98641.
- Hydrogen [extracellular space] <=> Hydrogen [periplasm]. Hydrogen transport via diffusion (extracellular to periplasm), encoded by PKLBCIOL_02374. MetaNetX MNXR100495.
- Hypoxanthine [extracellular space] <=> Hypoxanthine [periplasm]. Hypoxanthine transport via diffusion (extracellular to periplasm), encoded by PKLBCIOL_02374. MetaNetX MNXR100749.
- H+ [extracellular space] <=> H+ [periplasm]. Proton transport via diffusion (extracellular to periplasm), encoded by PKLBCIOL_02374. Rhea 34979, 34980; MetaNetX MNXR100765.
- L-Isoleucine [extracellular space] <=> L-Isoleucine [periplasm]. L-isoleucine transport via diffusion (extracellular to periplasm), encoded by PKLBCIOL_02374. MetaNetX MNXR100824.
- Isethionic acid [extracellular space] <=> Isethionic acid [periplasm]. Isethionate transport via diffusion (extracellular to periplasm), encoded by PKLBCIOL_02374. MetaNetX MNXR100881.
- Potassium [extracellular space] <=> Potassium [periplasm]. Potassium transport via diffusion (extracellular to periplasm), encoded by PKLBCIOL_02374. Rhea 29463, 29464; MetaNetX MNXR100950.
- L-Leucine [extracellular space] <=> L-Leucine [periplasm]. L-leucine transport via diffusion (extracellular to periplasm), encoded by PKLBCIOL_02374. MetaNetX MNXR101057.
- L-Lysine [extracellular space] <=> L-Lysine [periplasm]. L-lysine transport via diffusion (extracellular to periplasm), encoded by PKLBCIOL_02374. MetaNetX MNXR101269.
- Methanol [extracellular space] <=> Methanol [periplasm]. Methanol transport via diffusion (extracellular to periplasm), encoded by PKLBCIOL_02374 (can also be spontaneous). Rhea 34871, 34872; MetaNetX MNXR101464.
- Magnesium [extracellular space] <=> Magnesium [periplasm]. Magnesium (Mg+2) transport via diffusion (extracellular to periplasm), encoded by PKLBCIOL_02374. Rhea 29827, 29828; MetaNetX MNXR101507.
- Manganese [extracellular space] <=> Manganese [periplasm]. Manganese (Mn+2) transport via diffusion (extracellular to periplasm), encoded by PKLBCIOL_02374. Rhea 28699, 28700; MetaNetX MNXR101670.
- Molybdate [extracellular space] <=> Molybdate [periplasm]. Molybdate transport via diffusion (extracellular to periplasm), encoded by PKLBCIOL_02374. Rhea 34907, 34908; MetaNetX MNXR101690.
- Methanesulfonate [extracellular space] <=> Methanesulfonate [periplasm]. Methanesulfonate transport via diffusion (extracellular to periplasm), encoded by PKLBCIOL_02374. MetaNetX MNXR101742.
- Sodium [extracellular space] <=> Sodium [periplasm]. Sodium transport via diffusion (extracellular to periplasm), encoded by PKLBCIOL_02374. Rhea 34963, 34964; MetaNetX MNXR101804.
- Ammonium [extracellular space] <=> Ammonium [periplasm]. Ammonia transport via diffusion (extracellular to periplasm), encoded by PKLBCIOL_02374 (can also be spontaneous). Rhea 28747, 28748; MetaNetX MNXR101950.
- Nickel [extracellular space] <=> Nickel [periplasm]. Nickel transport via diffusion (extracellular to periplasm), encoded by PKLBCIOL_02374. Rhea 29831, 29832; MetaNetX MNXR101958.
- Nitrite [extracellular space] <=> Nitrite [periplasm]. Nitrite transport via diffusion (extracellular to periplasm), encoded by PKLBCIOL_02374. Rhea 28983, 28984; MetaNetX MNXR101912.
- Nitrate [extracellular space] <=> Nitrate [periplasm]. Nitrate transport via diffusion (extracellular to periplasm), encoded by PKLBCIOL_02374. Rhea 34923, 34924; MetaNetX MNXR101992.
- O2 [extracellular space] <=> O2 [periplasm]. Oxygen transport via diffusion (extracellular to periplasm), spontaneous (no gene). MetaNetX MNXR102090.
- Phosphate [extracellular space] <=> Phosphate [periplasm]. Phosphate transport via diffusion (extracellular to periplasm), encoded by PKLBCIOL_02374. Rhea 32823, 32824; MetaNetX MNXR102871.
- Propionate (n-C3:0) [extracellular space] <=> Propionate (n-C3:0) [periplasm]. Propionate transport via diffusion, encoded by PKLBCIOL_02374. MetaNetX MNXR103094.
- Pyruvate [extracellular space] <=> Pyruvate [periplasm]. Pyruvate transport via diffusion (extracellular to periplasm), encoded by PKLBCIOL_02374. MetaNetX MNXR103384.
- Sulfite [extracellular space] <=> Sulfite [periplasm]. Sulfite transport via diffusion (extracellular to periplasm), encoded by PKLBCIOL_02374. MetaNetX MNXR104460.
- Sulfate [extracellular space] <=> Sulfate [periplasm]. Sulfate transport via diffusion (extracellular to periplasm), encoded by PKLBCIOL_02374 or PKLBCIOL_02611. Rhea 34983, 34984; MetaNetX MNXR104469.
- Sulfoacetate [extracellular space] <=> Sulfoacetate [periplasm]. Sulfoaceate transport via diffusion (extracellular to periplasm), encoded by PKLBCIOL_02374. MetaNetX MNXR104646.
- Taurine [extracellular space] <=> Taurine [periplasm]. Taurine transport via diffusion (extracellular to periplasm), encoded by PKLBCIOL_02374. MetaNetX MNXR104733.
- Thiosulfate [extracellular space] <=> Thiosulfate [periplasm]. Thiosulfate transport via diffusion (extracellular to periplasm), encoded by PKLBCIOL_02374. Rhea 32807, 32808; MetaNetX MNXR104966.
- L-Valine [extracellular space] <=> L-Valine [periplasm]. L-valine transport via diffusion (extracellular to periplasm), encoded by PKLBCIOL_02374. Rhea 29703, 29704; MetaNetX MNXR105190.
- Zinc [extracellular space] <=> Zinc [periplasm]. Zinc (Zn+2) transport via diffusion (extracellular to periplasm), encoded by PKLBCIOL_02374. Rhea 29351, 29352; MetaNetX MNXR105280.
Boundary reactions, extracellular space, both ways: 2',3'-Cyclic AMP; 2',3'-Cyclic CMP; 2',3'-Cyclic GMP; 2',3'-Cyclic UMP; Meso-2,6-Diaminoheptanedioate; D-Glycerate 2-phosphate; L-alanine-D-glutamate-meso-2,6-diaminoheptanedioate; 3-Phospho-D-glycerate; 4 Hydroxyphenylacetic acid C8H8O3; 4-Aminobutanoate; Acetoacetate; N-Acetyl-D-glucosamine; Cis-Aconitate; O-Acetyl-L-serine; Adenine; 2-Aminoethylphosphonate; 2-Oxoglutarate; D-Alanyl-D-alanine; L-Alanine; D-Allose; AMP; N-Acetyl-D-glucosamine(anhydrous)N-Acetylmuramic acid; Arsenite; L-Aspartate; Beta-Alanine; Choline; Citrate; CMP; Hydrogen cyanide; Cyanate; DAMP; Decanoate (n-C10:0); DCMP; DGMP; Deoxyguanosine; DIMP C10H12N4O7P; Deoxyinosine; D-Serine; DTMP; DUMP; D-Lactate; Sn-Glycero-3-phosphocholine; Sn-Glycero-3-phosphoethanolamine; Sn-Glycero-3-phospho-1-inositol; Glycerophosphoserine; D-Galactarate; D-Gluconate; D-Glucarate; L-Glutamine; Glycine betaine; Glycolate; GMP; Guanosine; Hexanoate (n-C6:0); Isocitrate; IMP; L-alanine-L-glutamate; L-Lactate; D-Methionine; S-Methyl-L-methionine; NMN; Octanoate (n-C8:0); Ornithine; Orotate; Phenethylamine; Phosphoenolpyruvate; (R)-Pantothenate; L-Prolinylglycine; L-Proline; Putrescine; D-Ribose; Salmochelin-SX; Selenate; Selenite; Sucrose; Thiocyanate; L-Threonine; Tetracycline; UMP; Xanthosine 5'-phosphate; Xanthosine.

Genes: PKLBCIOL_02374, PKLBCIOL_00523, PKLBCIOL_02611